Organism: Rattus norvegicus
Category: Metabolic

Steps:
1. NADH + Dihydroxyacetone phosphate + Hydrogen Ion => NAD + Glycerol 3-phosphate; enzyme: Glycerol-3-phosphate dehydrogenase [NAD(+)], cytoplasmic (Gpd1l)
2. Palmityl-CoA + Glycerol 3-phosphate => Coenzyme A + LPA(16:0/0:0); enzyme: Glycerol-3-phosphate acyltransferase 2, mitochondrial (Gpat2)
3. Transport: LPA(16:0/0:0) [Mitochondrial Outer Membrane] => LPA(16:0/0:0) [Endoplasmic Reticulum Membrane]
4. LPA(16:0/0:0) + cis-Vaccenoyl-CoA => Coenzyme A + PA(16:0/18:1(11Z)); enzyme: 1-acylglycerol-3-phosphate O-acyltransferase 1
5. Water + PA(16:0/18:1(11Z)) => DG(16:0/18:1(11Z)/0:0) + Phosphate; enzyme: Lipin 2
6. Nervonoyl-CoA + DG(16:0/18:1(11Z)/0:0) => Coenzyme A + TG(16:0/18:1(11Z)/24:1(15Z)); enzyme: Diacylglycerol O-acyltransferase (Dgat1)

Linked pathways:
Glycolysis via Dihydroxyacetone phosphate

Proteins:
Glycerol-3-phosphate dehydrogenase [NAD(+)] (Gpd1l, D3ZAP9); Glycerol-3-phosphate acyltransferase 2, mitochondrial (Gpat2, D3ZI76); 1-acylglycerol-3-phosphate O-acyltransferase 1; Lipin 2; Diacylglycerol O-acyltransferase 1 (Dgat1, Q9ERM3)

Metabolites:
Coenzyme A; DG(16:0/18:1(11Z)/0:0); Dihydroxyacetone phosphate; Glycerol 3-phosphate; Hydrogen Ion; LPA(16:0/0:0); NAD; NADH; Nervonoyl-CoA; PA(16:0/18:1(11Z)); Palmityl-CoA; Phosphate; TG(16:0/18:1(11Z)/24:1(15Z)); Water; cis-Vaccenoyl-CoA

Description:
A triglyceride (TG, triacylglycerol, TAG, or triacylglyceride) is an ester derived from glycerol and three fatty acids. Triglycerides are the main constituents of body fat in humans and other animals, as well as vegetable fat. They are also present in the blood to enable the bidirectional transference of adipose fat and blood glucose from the liver, and are a major component of human skin oils (Wikipedia). De novo biosynthesis of triglycerides is also known as the phosphatidic acid pathway, and it is mainly associated with the liver and adipose tissue. All membrane-localized enzymes are coloured dark green in the image. First, dihydroxyacetone phosphate (or glycerone phosphate) from glycolysis is used by the cytosolic enzyme glycerol-3-phosphate dehydrogenase [NAD(+)] to synthesize sn-glycerol 3-phosphate. Second, the mitochondrial outer membrane enzyme glycerol-3-phosphate acyltransferase esterifies an acyl-group to the sn-1 position of sn-glycerol 3-phosphate to form 1-acyl-sn-glycerol 3-phosphate (lysophosphatidic acid or LPA). The next three steps are localized to the endoplasmic reticulum membrane. The enzyme 1-acyl-sn-glycerol-3-phosphate acyltransferase converts LPA into phosphatidic acid (1,2-diacyl-sn-glycerol 3-phosphate) by esterifying an acyl-group to the sn-2 position of the glycerol backbone. Next, magnesium-dependent phosphatidate phosphatase catalyzes the conversion of phosphatidic acid into diacylglycerol. Last, the enzyme diacylglycerol O-acyltransferase synthesizes triacylglycerol from diacylglycerol and a fatty acyl-CoA.

Pathway: De Novo Triacylglycerol Biosynthesis TG(16:0/18:1(11Z)/24:1(15Z)) (SMP0089231, PW090251)